Pathway: Exopolysaccharide biosynthesis - Helicobacter pylori HUP-B14
KEGG pathway hcn00543
Organism: Helicobacter pylori HUP-B14 (Prokaryotes > Bacteria > Campylobacterota > Helicobacter)
The steps and any description are KEGG's general ones. This genome's genes are matched to them by orthology.
Class: Metabolism > Glycan biosynthesis and metabolism

[Genes]
* HPB14_05740: serine acetyltransferase [K00640; EC 2.3.1.30]
